KBase model GCF_000195335.1: genome-scale metabolic model of Marinithermus hydrothermalis DSM 14884

The model has 1016 reactions, 963 metabolites and 622 genes. Metabolites by compartment: cytosol 892, extracellular space 71.
The model file names no subsystems; reactions are grouped by the subsystem or pathway that their identifiers have in BiGG, VMH, KEGG or MetaCyc, so a group may be only a fragment of its pathway.

Subsystems (reactions, genes):
- Reactions with no subsystem: 192, 162
- Exchange and demand reactions: 73, 0
- Purine metabolism: 44, 30
- Transport: 41, 20
- Pyrimidine metabolism: 38, 28
- Glycerophospholipid metabolism: 38, 10
- Fatty acid biosynthesis: 29, 14
- Porphyrin and chlorophyll metabolism: 23, 14
- Arginine and proline metabolism: 22, 22
- Transport, Inner Membrane: 22, 31
- Glycine, serine and threonine metabolism: 20, 25
- Valine, leucine and isoleucine degradation: 19, 18
- Phenylalanine, tyrosine and tryptophan biosynthesis: 18, 18
- Lipopolysaccharide biosynthesis: 18, 4
- Glycolysis / Gluconeogenesis: 17, 26
- Fatty acid elongation: 17, 10
- Alanine, aspartate and glutamate metabolism: 16, 16
- Cysteine and methionine metabolism: 16, 16
- Histidine metabolism: 15, 16
- Folate biosynthesis: 14, 10
- Terpenoid backbone biosynthesis: 13, 8
- Oxidative Phosphorylation: 12, 18
- Nicotinate and nicotinamide metabolism: 12, 13
- Pentose phosphate pathway: 12, 13
- Citrate cycle (TCA cycle): 11, 9
- Pantothenate and CoA biosynthesis: 11, 8
- Ubiquinone and other terpenoid-quinone biosynthesis: 11, 3
- Amino sugar and nucleotide sugar metabolism: 10, 10
- Lipopolysaccharide Biosynthesis / Recycling: 10, 0
- Riboflavin metabolism: 9, 5
- Valine, leucine and isoleucine biosynthesis: 8, 6
- Glyoxylate and dicarboxylate metabolism: 8, 6
- Pyruvate metabolism: 8, 8
- Lysine biosynthesis: 8, 3
- Peptidoglycan biosynthesis: 7, 4
- Tyrosine metabolism: 7, 5
- Propanoate metabolism: 7, 7
- Inorganic Ion Transport and Metabolism: 6, 10
- Streptomycin biosynthesis: 6, 8
- Thiamine metabolism: 6, 5
- One carbon pool by folate: 6, 3
- Vitamin B6 metabolism: 5, 6
- Inositol phosphate metabolism: 5, 4
- Galactose metabolism: 5, 6
- Cofactor and Prosthetic Group Biosynthesis: 4, 5
- Fatty Acid Degradation: 4, 10
- beta-Alanine metabolism: 4, 8
- Tryptophan metabolism: 4, 3
- Butanoate metabolism: 4, 8
- Starch and sucrose metabolism: 3, 2
- Lysine degradation: 3, 5
- L-lysine biosynthesis V: 3, 3
- Phenylalanine metabolism: 3, 4
- D-Glutamine and D-glutamate metabolism: 3, 3
- Biotin metabolism: 3, 3
- Alternate Carbon Metabolism: 3, 2
- Glycerolipid metabolism: 3, 4
- Fatty Acid Metabolism: 3, 0
- Methane metabolism: 2, 3
- glycerol-3-phosphate to cytochrome bo oxidase electron transfer: 2, 1
- Sulfur metabolism: 2, 1
- Threonine and Lysine Metabolism: 2, 1
- superpathway of chorismate metabolism: 2, 1
- Citric Acid Cycle: 2, 4
- Glutathione metabolism: 2, 5
- adenosylcobalamin biosynthesis II (aerobic): 2, 1
- D-Alanine metabolism: 2, 1
- aerobic respiration I (cytochrome c): 2, 6
- Synthesis and degradation of ketone bodies: 2, 2
- Transport, extracellular: 2, 1
- long-chain fatty acid activation: 2, 4
- Valine, leucine, and isoleucine metabolism: 2, 3
- Lipid A-core biosynthesis (E. coli K-12): 2, 0
- Benzoate degradation: 1, 2
- S-adenosyl-L-methionine cycle I: 1, 1
- (aminomethyl)phosphonate degradation: 1, 1
- Cysteine Metabolism: 1, 2
- Taurine and hypotaurine metabolism: 1, 1
- Transport, Vacuolar: 1, 0
- Purine and Pyrimidine Biosynthesis: 1, 2
- poly(ribitol phosphate) wall teichoic acid biosynthesis I (B. subtilis): 1, 1
- Cyanoamino acid metabolism: 1, 1
- catechol degradation to beta-ketoadipate: 1, 1
- Teichoic acid biosynthesis: 1, 1
- superpathway of phospholipid biosynthesis I (bacteria): 1, 3
- Peptidoglycan Metabolism: 1, 1
- superoxide radicals degradation: 1, 1
- Oxidoreduction of electron transfer metabolites: 1, 14
- rubber biosynthesis: 1, 1
- Fructose and mannose metabolism: 1, 2
- heterolactic fermentation: 1, 1
- acetoin degradation: 1, 2
- ophiobolin F biosynthesis: 1, 1
- enterobacterial common antigen biosynthesis: 1, 1
- Quinone Biosynthesis: 1, 1
- Carbon fixation in photosynthetic organisms: 1, 3
- Central Metabolism: 1, 2
- Carbon fixation pathways in prokaryotes: 1, 4
- superpathway of cytosolic glycolysis (plants), pyruvate dehydrogenase and TCA cycle: 1, 3
- Channel-type facilitator: 1, 2
- Carbohydrates and related molecules: 1, 1
- trehalose biosynthesis I: 1, 1
- Inositol Metabolism: 1, 1
- Nucleotide Metabolism: 1, 1
- superpathway of histidine, purine, and pyrimidine biosynthesis: 1, 2
- Transport, Outer Membrane Porin: 1, 1
- sedoheptulose bisphosphate bypass: 1, 1
- Fatty acid activation: 1, 4
- Methionine Metabolism: 1, 0
- L-lysine biosynthesis I: 1, 0
- Fatty acid synthesis: 1, 0
- superpathway of (Kdo)2-lipid A biosynthesis: 1, 0
- mixed acid fermentation: 1, 0
- Nitrogen metabolism: 1, 0
- Toluene degradation: 1, 0
- Tropane, piperidine and pyridine alkaloid biosynthesis: 1, 0
- 1,3-propanediol biosynthesis (engineered): 1, 0

Biomass reaction GramNegativeBiomass auto biomass: 35.5403 H2O + 40.1102 ATP + 0.00309647 NAD + 0.00309647 NADP + 0.00309647 CoA + 0.00309647 FAD + 0.00309647 Pyridoxal phosphate + 0.00309647 S-Adenosyl-L-methionine + 0.219088 L-Glutamate + 0.00309647 Heme + 0.00309647 Mn2+ + 0.50987 Glycine + 0.00309647 Zn2+ + 0.427934 L-Alanine + 0.135407 GTP + 0.285438 L-Lysine + 0.200831 L-Aspartate + 0.00309647 GSH + 0.00309647 Sulfate + 0.246697 L-Arginine + 0.0841036 CTP + 0.219088 L-Glutamine + 0.179456 L-Serine + 0.00309647 TPP + 0.00309647 Cu2+ + 0.127801 L-Methionine + 0.0908319 UTP + 0.00309647 Ca2+ + 0.0472019 L-Tryptophan + 0.154519 L-Phenylalanine + 0.120677 L-Tyrosine + 0.0761465 L-Cysteine + 0.00309647 Tetrahydrofolate + 0.00309647 Cl- + 0.375389 L-Leucine + 0.0102193 dATP + 0.00309647 Putrescine + 0.0792636 L-Histidine + 0.184355 L-Proline + 0.200831 L-Asparagine + 0.00309647 Co2+ + 0.352233 L-Valine + 0.211073 L-Threonine + 0.00309647 Calomide + 0.00309647 10-Formyltetrahydrofolate + 0.00309647 K+ + 0.00309647 Riboflavin + 0.0218161 dGTP + 0.00309647 Mg + 0.00309647 Spermidine + 0.241799 L-Isoleucine + 0.00309647 5-Methyltetrahydrofolate + 0.0218161 dCTP + 0.0102193 TTP + 0.00309647 Siroheme + 0.0250106 Bactoprenyl diphosphate + 0.00309647 Fe2+ + 0.00309647 fe3 + 0.00309647 ACP + 0.00309647 2-Demethylmenaquinone 8 + 0.0250106 core oligosaccharide lipid A + 0.00309647 Menaquinone 8 + 0.010648 phosphatidylethanolamine dioctadecanoyl + 0.010648 Phosphatidylglycerol dioctadecanoyl + 0.00309647 Ubiquinone-8 + 0.0250106 Peptidoglycan polymer (n subunits) + 0.010648 Diisoheptadecanoylphosphatidylethanolamine + 0.010648 Dianteisoheptadecanoylphosphatidylethanolamine + 0.010648 Diisoheptadecanoylphosphatidylglycerol + 0.010648 Dianteisoheptadecanoylphosphatidylglycerol + 0.010648 Stearoylcardiolipin (B. subtilis) + 0.010648 Isoheptadecanoylcardiolipin (B. subtilis) + 0.010648 Anteisoheptadecanoylcardiolipin (B. subtilis) + Protein biosynthesis + DNA replication + RNA transcription => 40 ADP + 39.9969 Phosphate + 0.484589 PPi + 40 H+ + 0.00309647 Dimethylbenzimidazole + 0.00309647 Cobinamide + Biomass + 0.00309647 apo-ACP + 0.0250106 Peptidoglycan polymer (n-1 subunits)